Sco-GEM (hongzhonglu/AlphaGEM): Folate biosynthesis
Organism: Streptomyces coelicolor A3(2)
3 reactions and 2 genes.
The model file names no subsystems; reactions are grouped by the subsystem or pathway that their identifiers have in BiGG, VMH, KEGG or MetaCyc, so a group may be only a fragment of its pathway.

1. Dihydropteroate synthase (rhea_30887_c), EC 2.5.1.15
   4-Aminobenzoate + 6-hydroxymethyl dihydropterin <-> Dihydropteroate + H2O  (cytoplasm)
   Genes: folP [SCO3398] or folP [SCO5141]
   Rhea 30890; KEGG R03066; MetaNetX MNXR139168, MNXR138240

2. ATP-dependent DNA helicase (rhea_25302_c), EC 3.6.1.67
   2-Amino-4-hydroxy-6-(erythro-1,2,3-trihydroxypropyl)dihydropteridine triphosphate + H2O -> Dihydroneopterin phosphate + Diphosphate  (cytoplasm)
   Rhea 25305; KEGG R04638; MetaNetX MNXR138250, MNXR97680

3. GTP cyclohydrolase I (r0775), EC 3.5.4.16
   Formamidopyrimidine nucleoside triphosphate + H2O -> 2,5-Diaminopyrimidine nucleoside triphosphate + Formate  (cytoplasm)
   Genes: folE [SCO3403]
   KEGG R05046; MetaNetX MNXR138945